Phosphatidylethanolamine Biosynthesis PE(22:1(13Z)/20:3(5Z,8Z,11Z)) (PW152429)

Organism: Bos taurus
Category: Metabolic
Propagated by homology from PW016551

Summary:
Phosphatidylethanolamines (PE) are a class of phospholipids that incorporate a phosphoric acid headgroup into a diacylglycerol backbone. They are the second most abundant phospholipid in eukaryotic cell membranes, and contrary to phosphatidylcholine, it is concentrated with phosphatidylserine in the cell membrane's inner leaflet. In Homo sapiens, there exist two phosphatidylethanolamine biosynthesis pathways. In the visualization, all enzymes that are dark green in colour are membrane-localized. The first pathway synthesizes phosphatidylethanolamine from ethanolamine via the Kennedy pathway. First, the cytosol-localized enzyme choline/ethanolamine kinase catalyzes the conversion of choline into phosphocholine. Second, choline-phosphate cytidylyltransferase, localized to the endoplasmic reticulum membrane, catalyzes the conversion of phosphocholine to CDP-choline. Last, choline/ethanolaminephosphotransferase catalyzes phosphatidylcholine biosynthesis from CDP-choline. It requires either magnesium or manganese ions as cofactors. Phosphatidylethanolamine is also synthesized from phosphatidylserine at the mitochondrial inner membrane by phosphatidylserine decarboxylase. Phosphatidylserine, itself, is synthesized using a base-exchange reaction with phosphatidylcholine. This reaction is catalyzed by phosphatidylserine synthase which is located in the endoplasmic reticulum membrane.

Reactions among these elements:
1. Ethanolamine + Adenosine triphosphate => O-Phosphoethanolamine + Adenosine diphosphate + Hydrogen Ion; catalyst: Choline/ethanolamine kinase
2. Cytidine triphosphate + O-Phosphoethanolamine => Pyrophosphate + CDP-ethanolamine; catalyst: Ethanolamine-phosphate cytidylyltransferase (PCYT2)
3. CDP-ethanolamine + DG(22:1(13Z)/20:3(5Z,8Z,11Z)/0:0) => Cytidine monophosphate + PE(22:1(13Z)/20:3(5Z,8Z,11Z)); catalyst: Choline/ethanolaminephosphotransferase
4. PC(22:1(13Z)/20:3(5Z,8Z,11Z)) + L-Serine => Choline + PS(22:1(13Z)/20:3(5Z,8Z,11Z)); catalyst: Phosphatidylserine synthase
5. PS(22:1(13Z)/20:3(5Z,8Z,11Z)) => PE(22:1(13Z)/20:3(5Z,8Z,11Z)) + Carbon dioxide; catalyst: Phosphatidylserine decarboxylase

Proteins:
Ethanolamine-phosphate cytidylyltransferase (PCYT2, Q5EA75)

Metabolites:
Adenosine diphosphate; Adenosine triphosphate; Carbon dioxide; CDP-ethanolamine; Choline; Cytidine monophosphate; Cytidine triphosphate; DG(22:1(13Z)/20:3(5Z,8Z,11Z)/0:0); Ethanolamine; Hydrogen Ion; L-Serine; O-Phosphoethanolamine; PC(22:1(13Z)/20:3(5Z,8Z,11Z)); PE(22:1(13Z)/20:3(5Z,8Z,11Z)); Phosphatidylcholine; PS(22:1(13Z)/20:3(5Z,8Z,11Z)); Pyrophosphate